A KEGG organism pathway
Organism: Arthrobacter sp. ATA002 (Prokaryotes > Bacteria > Actinomycetota > Arthrobacter)
The steps and any description are KEGG's general ones. This genome's genes are matched to them by orthology.
Only part of this genome's gene assignments is listed here.

[Genes]
OL239_02625: TMEM175 family protein [K24915]

This pathway is Lysosome - Arthrobacter sp. ATA002.
KEGG pathway arta04142
Class: Cellular Processes > Transport and catabolism
